Quinone Biosynthesis in Saccharomyces cerevisiae S288C
Subsystem of Results_151012_ethanol_0.25_iMM904_NADcorrected_1127_FTHFLm_YPEtoh (tlawrence3/Tasmanian-Devil), a genome-scale metabolic model of Saccharomyces cerevisiae S288C. It holds 9 reactions and 9 genes.
The model file names no subsystems; reactions are grouped by the subsystem or pathway that their identifiers have in BiGG, VMH, KEGG or MetaCyc, so a group may be only a fragment of its pathway.

reaction | equation | compartment | EC | gene rule | PMID
R_3DH5HPBMTm: S adenosyl L methionine3 hexaprenyl 4 5 dihydroxylate O methyltransferase  mitochondrial | 3 Hexaprenyl 4 5 dihydroxybenzoate + S Adenosyl L methionine -> 3 Hexaprenyl 4 hydroxy 5 methoxybenzoate + S Adenosyl L homocysteine + H | mitochondrion | 2.1.1.114 | COQ3 [YOL096C] and COQ4 [YDR204W] and COQ5 [YML110C] and COQ6 [YGR255C] and CAT5 [YOR125C] and COQ8 [YGL119W] and COQ9 [YLR201C] | -
R_3HPH5MBDCm: 3 Hexaprenyl 4 hydroxy 5 methoxybenzoate decarboxylase  mitochondrial | 3 Hexaprenyl 4 hydroxy 5 methoxybenzoate -> 2 Hexaprenyl 6 methoxyphenol + CO2 | mitochondrion | 4.1.1 | - | -
R_2HP6MPMOm: 2 Hexaprenyl 6 methoxyphenol monooxygenase  mitochondrial | 2 Hexaprenyl 6 methoxyphenol + O2 -> 2 Hexaprenyl 6 methoxy 1 4 benzoquinone + H2O | mitochondrion | - | COQ3 [YOL096C] and COQ4 [YDR204W] and COQ5 [YML110C] and COQ6 [YGR255C] and CAT5 [YOR125C] and COQ8 [YGL119W] and COQ9 [YLR201C] | -
R_2HPMBQMTm: 2 hexaprenyl 6 methoxy 1 4 benzoquinone methyltransferase  mitochondrial | 2 Hexaprenyl 6 methoxy 1 4 benzoquinone + S Adenosyl L methionine -> 2 hexaprenyl 3 methyl 6 methoxy 1 4 benzoquinone + S Adenosyl L homocysteine + H | mitochondrion | - | COQ3 [YOL096C] and COQ4 [YDR204W] and COQ5 [YML110C] and COQ6 [YGR255C] and CAT5 [YOR125C] and COQ8 [YGL119W] and COQ9 [YLR201C] | -
R_2HPMMBQMOm: 2 hexaprenyl 3 methyl 6 methoxy 1 4 benzoquinone monooxygenase  mitochondrial | 2 hexaprenyl 3 methyl 6 methoxy 1 4 benzoquinone + 0.5 O2 -> 2 hexaprenyl 3 methyl 5 hydroxy 6 methoxy 1 4 benzoquinone | mitochondrion | - | COQ3 [YOL096C] and COQ4 [YDR204W] and COQ5 [YML110C] and COQ6 [YGR255C] and CAT5 [YOR125C] and COQ8 [YGL119W] and COQ9 [YLR201C] | -
R_2HMHMBQMTm: 2 hexaprenyl 3 methyl 5 hydroxy 6 methoxy 1 4 benzoquinone methyltransferase  mitochondrial | 2 hexaprenyl 3 methyl 5 hydroxy 6 methoxy 1 4 benzoquinone + S Adenosyl L methionine -> S Adenosyl L homocysteine + H + Ubiquinone_6 | mitochondrion | - | COQ3 [YOL096C] and COQ4 [YDR204W] and COQ5 [YML110C] and COQ6 [YGR255C] and CAT5 [YOR125C] and COQ8 [YGL119W] and COQ9 [YLR201C] | -
R_3OPHB5Hm: 3 Hexaprenyl 4 5 dihydroxybenzoate hydroxylase  mitochondrial | 3 Hexaprenyl 4 hydroxybenzoate + 0.5 O2 -> 3 Hexaprenyl 4 5 dihydroxybenzoate | cytosol | - | - | -
R_PPTTm: Trans pentaprenyltranstransferase  mitochondrial | Isopentenyl_diphosphate + all trans Pentaprenyl diphosphate -> all trans Hexaprenyl diphosphate + Diphosphate | mitochondrion | 2.5.1.- | COQ1 [YBR003W] | -
R_HBZOPT6m: Hydroxybenzoate octaprenyltransferase  mitochondrial | 4_Hydroxybenzoate + all trans Hexaprenyl diphosphate -> 3 Hexaprenyl 4 hydroxybenzoate + Diphosphate | mitochondrion | 2.5.1.39 | COQ2 [YNR041C] | -

Genes: COQ3, COQ4, COQ5, COQ6, CAT5, COQ8, COQ9, COQ2, COQ1